Glyoxylate Metabolism in an organism or community that the file does not name
Subsystem of SRR9220522.asm1 (Gibbons-Lab/2021_microbiome_course_data), a genome-scale metabolic model of an organism or community that the file does not name. It holds 4 reactions and 3 genes.
The model file names no subsystems; reactions are grouped by the subsystem or pathway that their identifiers have in BiGG, VMH, KEGG or MetaCyc, so a group may be only a fragment of its pathway.

1. Dehydroglycine Hydratase
   Dehydroglycine + H2O + H+ -> Glyoxylate + Ammonium  (cytosol)
   Genes: none (spontaneous)

2. Glyoxalate carboligase, EC 4.1.1.47
   2 Glyoxylate + H+ -> 2-Hydroxy-3-oxopropanoate + CO2  (cytosol)
   Genes: k141_20_69

3. Glycolate dehydrogenase (NADP), EC 1.1.1.79
   Glyoxylate + H+ + NADPH -> Glycolate + NADP+  (cytosol)
   Genes: k141_19_347

4. Glycerate kinase, EC 2.7.1.31
   ATP + (R)-Glycerate -> 3-Phospho-D-glycerate + ADP + H+  (cytosol)
   Genes: k141_17_233

Genes: k141_20_69, k141_17_233, k141_19_347